One subsystem of filtered-Reactions.tbl (DriesClose/Validation-PaRMMoSaHN), a genome-scale metabolic model of an organism or community that the file does not name: 3 reactions and 3 genes.

reaction | equation | compartment | EC | gene rule | PMID
ATP:dTMP phosphotransferase | H+ + ATP + dTMP ⇌ ADP + dTDP | cytosol | 2.7.4.12, 2.7.4.13, 2.7.4.9 | EABAIN_02195 or EABAIN_10615 | -
ATP:dUMP phosphotransferase | H+ + ATP + dUMP ⇌ ADP + dUDP | cytosol | 2.7.4.12, 2.7.4.13, 2.7.4.9 | EABAIN_02195 | -
ATP:deoxynucleoside-phosphate phosphotransferase | ATP + Deoxynucleoside phosphate ⇌ ADP + Deoxynucleoside diphosphate | cytosol | 2.7.4.25, 2.7.4.14, 2.7.4.13 | EABAIN_09220 | -

Genes: EABAIN_02195, EABAIN_10615, EABAIN_09220

Subsystem: pyrimidine deoxyribonucleotide phosphorylation